A KEGG organism pathway
Organism: Arthrobacter sp. EM1 (Prokaryotes > Bacteria > Actinomycetota > Arthrobacter)
Genes are placed on KEGG's reference pathway by orthology. The organism may not use every step.
Only part of this genome's gene assignments is listed here.

## Reaction sequence 1 (genes listed for only part of it)
Step 1: GTP => Formamidopyrimidine nucleoside triphosphate. GTP + H2O <=> Formamidopyrimidine nucleoside triphosphate (R00428, EC 3.5.4.16). Catalysed by GTP cyclohydrolase IA: folE (QI450_17255).
Step 2: Formamidopyrimidine nucleoside triphosphate => 2,5-Diaminopyrimidine nucleoside triphosphate. Formamidopyrimidine nucleoside triphosphate + H2O <=> 2,5-Diaminopyrimidine nucleoside triphosphate + Formate (R05046, EC 3.5.4.16). Catalysed by GTP cyclohydrolase IA: folE.
Step 3: 2,5-Diaminopyrimidine nucleoside triphosphate <=> 2,5-Diamino-6-(5'-triphosphoryl-3',4'-trihydroxy-2'-oxopentyl)-amino-4-oxopyrimidine (R05048, EC 3.5.4.16). Catalysed by GTP cyclohydrolase IA: folE.
Step 4: 2,5-Diamino-6-(5'-triphosphoryl-3',4'-trihydroxy-2'-oxopentyl)-amino-4-oxopyrimidine => 7,8-Dihydroneopterin 3'-triphosphate. 7,8-Dihydroneopterin 3'-triphosphate + H2O <=> 2,5-Diamino-6-(5'-triphosphoryl-3',4'-trihydroxy-2'-oxopentyl)-amino-4-oxopyrimidine (R04639, EC 3.5.4.16). Catalysed by GTP cyclohydrolase IA: folE.
Step 5: 7,8-Dihydroneopterin 3'-triphosphate => Dihydroneopterin phosphate. Reaction R04638.
Step 6: Dihydroneopterin phosphate => 7,8-Dihydroneopterin. Reaction R04621.
Alternative to steps 5-6: 7,8-Dihydroneopterin 3'-triphosphate => 7,8-Dihydroneopterin. 7,8-Dihydroneopterin 3'-triphosphate + 3 H2O <=> 7,8-Dihydroneopterin + 3 Orthophosphate (R04620, EC 3.1.3.1). Catalysed by alkaline phosphatase D: QI450_02455.
Step 7: 7,8-Dihydroneopterin => 6-(Hydroxymethyl)-7,8-dihydropterin. 7,8-Dihydroneopterin <=> Glycolaldehyde + 6-(Hydroxymethyl)-7,8-dihydropterin (R03504, EC 4.1.2.25). Catalysed by 7,8-dihydroneopterin aldolase/epimerase/oxygenase: folB (QI450_17265).
Step 8: 6-(Hydroxymethyl)-7,8-dihydropterin => 6-Hydroxymethyl-7,8-dihydropterin diphosphate. ATP + 6-(Hydroxymethyl)-7,8-dihydropterin <=> AMP + 6-Hydroxymethyl-7,8-dihydropterin diphosphate (R03503, EC 2.7.6.3). Catalysed by 2-amino-4-hydroxy-6-hydroxymethyldihydropteridine diphosphokinase: folK (QI450_17270).
Step 9: From the product of step 7: 6-(Hydroxymethyl)-7,8-dihydropterin => Dihydropteroate. 6-(Hydroxymethyl)-7,8-dihydropterin + 4-Aminobenzoate <=> Dihydropteroate + H2O (R03066, EC 2.5.1.15). Catalysed by dihydropteroate synthase: folP (QI450_17260).
Step 10: From the product of step 8: 6-Hydroxymethyl-7,8-dihydropterin diphosphate => Dihydropteroate. 6-Hydroxymethyl-7,8-dihydropterin diphosphate + 4-Aminobenzoate <=> Diphosphate + Dihydropteroate (R03067, EC 2.5.1.15). Catalysed by dihydropteroate synthase: folP.
Step 11: Dihydropteroate => Dihydrofolate. Reaction R02237.
Step 12: Dihydrofolate <=> Tetrahydrofolate. Reaction R00936 or R00939.

## Further reactions
GTP => 2,5-Diamino-6-(5-phospho-D-ribosylamino)pyrimidin-4(3H)-one. GTP + 4 H2O <=> Formate + 2,5-Diamino-6-(5-phospho-D-ribosylamino)pyrimidin-4(3H)-one + 2 Orthophosphate (R00425, EC 3.5.4.25). Catalysed by 3,4-dihydroxy 2-butanone 4-phosphate synthase / GTP cyclohydrolase II: ribB (QI450_05495), ribA (QI450_05500).
GTP => (8S)-3',8-Cyclo-7,8-dihydroguanosine 5'-triphosphate. GTP + S-Adenosyl-L-methionine + Reduced acceptor <=> (8S)-3',8-Cyclo-7,8-dihydroguanosine 5'-triphosphate + 5'-Deoxyadenosine + L-Methionine + Acceptor (R09394, EC 4.1.99.22). Catalysed by GTP 3',8-cyclase: moaA (QI450_04275).
(8S)-3',8-Cyclo-7,8-dihydroguanosine 5'-triphosphate => Precursor Z. (8S)-3',8-Cyclo-7,8-dihydroguanosine 5'-triphosphate + H2O <=> Precursor Z + Diphosphate (R11372, EC 4.6.1.17). Catalysed by cyclic pyranopterin monophosphate synthase: moaC (QI450_04290).
7,8-Dihydroneopterin => 7,8-Dihydroxanthopterin. 7,8-Dihydroneopterin + Oxygen <=> 7,8-Dihydroxanthopterin + Formate + Glycolaldehyde (R11037, EC 1.13.11.81). Catalysed by 7,8-dihydroneopterin aldolase/epimerase/oxygenase: folB.
7,8-Dihydroneopterin <=> 7,8-Dihydromonapterin (R11073, EC 5.1.99.8). Catalysed by 7,8-dihydroneopterin aldolase/epimerase/oxygenase: folB.
Chorismate => 4-Amino-4-deoxychorismate. Chorismate + L-Glutamine <=> 4-Amino-4-deoxychorismate + L-Glutamate (R01716, EC 2.6.1.85). Catalysed by para-aminobenzoate synthetase: pabB (QI450_15130).

Name of this pathway: Folate biosynthesis - Arthrobacter sp. EM1
KEGG pathway arte00790
Class: Metabolism > Metabolism of cofactors and vitamins
